One subsystem of Alcanivorax-pacificus (paromita98/RECONSTRUCTION-OF-GENOME-SCALE-METABOLIC-MODEL), a genome-scale metabolic model of Isoalcanivorax pacificus: 6 reactions and 6 genes.

reaction | equation | compartment | EC | gene rule | PMID
glycine:oxygen oxidoreductase (deaminating) | H2O + O2 + Glycine → NH3 + H2O2 + Glyoxalate | cytosol | 1.4.3.3, 1.4.3.19 | - | -
L-2-Aminoadipate-6-semialdehyde:NAD(P)+ 6-oxidoreductase | PPi + alpha-Aminoadipoyl-C6-AMP → ATP + L-2-Aminoadipate | cytosol | 1.2.1.31 | NZ_CP004387_1_1159626_1162745 or NZ_CP004387_1_1170067_1177032 or NZ_CP004387_1_1174996_1180008 or NZ_CP004387_1_1179253_1184508 or NZ_CP004387_1_1184816_1187992 or NZ_CP004387_1_1184903_1192474 | -
L-2-Aminoadipate:2-oxoglutarate aminotransferase | 2-Oxoglutarate + L-2-Aminoadipate ⇌ L-Glutamate + 2-Oxoadipate | cytosol | 2.6.1.39 | - | -
L-2-Aminoadipate-6-semialdehyde:NAD+ 6-oxidoreductase | H2O + NAD + 2-Aminoadipate 6-semialdehyde ⇌ 2 H+ + NADH + L-2-Aminoadipate | cytosol | 1.2.1.31 | NZ_CP004387_1_1159626_1162745 or NZ_CP004387_1_1170067_1177032 or NZ_CP004387_1_1174996_1180008 or NZ_CP004387_1_1179253_1184508 or NZ_CP004387_1_1184816_1187992 or NZ_CP004387_1_1184903_1192474 | -
L-2-Aminoadipate-6-semialdehyde:NADP+ 6-oxidoreductase | H2O + NADP + 2-Aminoadipate 6-semialdehyde ⇌ 2 H+ + NADPH + L-2-Aminoadipate | cytosol | 1.2.1.31 | NZ_CP004387_1_1159626_1162745 or NZ_CP004387_1_1170067_1177032 or NZ_CP004387_1_1174996_1180008 or NZ_CP004387_1_1179253_1184508 or NZ_CP004387_1_1184816_1187992 or NZ_CP004387_1_1184903_1192474 | -
D-alanine:oxygen oxidoreductase (deaminating) | H2O + O2 + D-Alanine → NH3 + Pyruvate + H2O2 | cytosol | 1.4.3.3, 1.4.3.19 | - | -

Subsystem: L-lysine degradation V